# Cardiolipin Biosynthesis CL(16:1(9Z)/18:2(9Z,12Z)/18:1(11Z)/18:1(9Z)) (SMP0027741, PW028618)

Organism: Homo sapiens
Category: Metabolite Pathway / Metabolic

## Steps
1. NADH + Dihydroxyacetone phosphate + Hydrogen Ion => NAD + Glycerol 3-phosphate; catalyst: Glycerol-3-phosphate dehydrogenase [NAD(+)], cytoplasmic (GPD1)
2. Palmitoleyl-CoA + Glycerol 3-phosphate => Coenzyme A + LPA(16:1(9Z)/0:0); catalyst: Glycerol-3-phosphate acyltransferase 1, mitochondrial (GPAM)
3. Linoleoyl-CoA + LPA(16:1(9Z)/0:0) => Coenzyme A + PA(16:1(9Z)/18:2(9Z,12Z)); catalyst: 1-acyl-sn-glycerol-3-phosphate acyltransferase epsilon (AGPAT5)
4. PA(16:1(9Z)/18:2(9Z,12Z)) + Cytidine triphosphate => Pyrophosphate + CDP-DG(16:1(9Z)/18:2(9Z,12Z)); catalyst: Phosphatidate cytidylyltransferase 2 (CDS2); EC 2.7.7.41
5. CDP-DG(16:1(9Z)/18:2(9Z,12Z)) + Glycerol 3-phosphate => Cytidine monophosphate + PGP(16:1(9Z)/18:2(9Z,12Z)); catalyst: CDP-diacylglycerol--glycerol-3-phosphate 3-phosphatidyltransferase, mitochondrial (PGS1); EC 2.7.8.5
6. Water + PGP(16:1(9Z)/18:2(9Z,12Z)) => PG(16:1(9Z)/18:2(9Z,12Z)) + Phosphate; catalyst: Phosphatidylglycerophosphatase and protein-tyrosine phosphatase 1 (PTPMT1)
7. PG(16:1(9Z)/18:2(9Z,12Z)) + CDP-DG(18:1(11Z)/18:1(9Z)) => Cytidine monophosphate + CL(16:1(9Z)/18:2(9Z,12Z)/18:1(11Z)/18:1(9Z)); catalyst: Cardiolipin synthase (CRLS1)

## Linked pathways
Glycolysis via Dihydroxyacetone phosphate

## Proteins
Phosphatidate cytidylyltransferase 2 (CDS2, O95674); Cardiolipin synthase (CRLS1, Q9UJA2); CDP-diacylglycerol--glycerol-3-phosphate 3-phosphatidyltransferase, mitochondrial (PGS1, Q32NB8); Glycerol-3-phosphate acyltransferase 1, mitochondrial (GPAM, Q9HCL2); Glycerol-3-phosphate dehydrogenase [NAD(+)], cytoplasmic (GPD1, P21695); Phosphatidylglycerophosphatase and protein-tyrosine phosphatase 1 (PTPMT1, Q8WUK0); 1-acyl-sn-glycerol-3-phosphate acyltransferase epsilon (AGPAT5, Q9NUQ2)

## Metabolites
CDP-DG(16:1(9Z)/18:2(9Z,12Z)); CDP-DG(18:1(11Z)/18:1(9Z)); CL(16:1(9Z)/18:2(9Z,12Z)/18:1(11Z)/18:1(9Z)); Coenzyme A; Cytidine monophosphate; Cytidine triphosphate; Dihydroxyacetone phosphate; Glycerol 3-phosphate; Hydrogen Ion; LPA(16:1(9Z)/0:0); Linoleoyl-CoA; NAD; NADH; PA(16:1(9Z)/18:2(9Z,12Z)); PG(16:1(9Z)/18:2(9Z,12Z)); PGP(16:1(9Z)/18:2(9Z,12Z)); Palmitoleyl-CoA; Phosphate; Pyrophosphate; Water

## Description
Cardiolipin (CL) is an important component of the inner mitochondrial membrane where it constitutes about 20% of the total lipid composition. It is essential for the optimal function of numerous enzymes that are involved in mitochondrial energy metabolism. (Wikipedia) Cardiolipin biosynthesis occurs mainly in the mitochondria, but there also exists an alternative synthesis route for CDP-diacylglycerol that takes place in the endoplasmic reticulum. This second route may supplement this pathway. All membrane-localized enzymes are coloured dark green in the image. First, dihydroxyacetone phosphate (or glycerone phosphate) from glycolysis is used by the cytosolic enzyme glycerol-3-phosphate dehydrogenase [NAD(+)] to synthesize sn-glycerol 3-phosphate. Second, the mitochondrial outer membrane enzyme glycerol-3-phosphate acyltransferase esterifies an acyl-group to the sn-1 position of sn-glycerol 3-phosphate to form 1-acyl-sn-glycerol 3-phosphate (lysophosphatidic acid or LPA). Third, the enzyme 1-acyl-sn-glycerol-3-phosphate acyltransferase converts LPA into phosphatidic acid (PA or 1,2-diacyl-sn-glycerol 3-phosphate) by esterifying an acyl-group to the sn-2 position of the glycerol backbone. PA is then transferred to the inner mitochondrial membrane to continue cardiolipin synthesis. Fourth, magnesium-dependent phosphatidate cytidylyltransferase catalyzes the conversion of PA into CDP-diacylglycerol. Fifth, CDP-diacylglycerol--glycerol-3-phosphate 3-phosphatidyltransferase synthesizes phosphatidylglycerophosphate (PGP). Sixth, phosphatidylglycerophosphatase and protein-tyrosine phosphatase dephosphorylates PGP to form phosphatidylglycerol (PG). Last, cardiolipin synthase catalyzes the synthesis of cardiolipin by transferring a phosphatidyl group from a second CDP-diacylglycerol to PG. It requires a divalent metal cation cofactor.

## References
PMID 16678169, PMID 21173190, PMID 22409430, PMID 18238778, PMID 16460752, PMID 24549054, PMID 7772607, PMID 14702039, PMID 17974005